M_Bacteroides_thetaiotaomicron_VPI_5482 (IdunBurgos/SteadierCom-Case-Studies): Cysteine Metabolism
Organism: Bacteroides thetaiotaomicron
5 reactions and 10 genes.
The model file names no subsystems; reactions are grouped by the subsystem or pathway that their identifiers have in BiGG, VMH, KEGG or MetaCyc, so a group may be only a fragment of its pathway.

1. Alanyl Aminopeptidase (Cys-Gly) (AMPTASECG), EC 3.4.11.1, 3.4.11.2, 3.4.11.23, 3.4.13.-, 3.4.13.18
   L-cysteinylglycine + Water -> L-cysteine + Glycine  (cytoplasm)
   Genes: 6666666.58896.peg.4314 or 6666666.58896.peg.1722 or 6666666.58896.peg.2894 or 6666666.58896.peg.672

2. 3, 5-Bisphosphate Nucleotidase (BPNT), EC 3.1.3.7, 3.1.3.97
   Water + adenosine 3,5-bismonophosphate(4-) -> AMP + hydrogenphosphate  (cytoplasm)
   Genes: 6666666.58896.peg.433

3. cysteine synthase (CYSS), EC 2.5.1.47
   O-Acetyl-L-serine + Hydrogen sulfide -> Acetate + L-cysteine + proton  (cytoplasm)
   Genes: 226186.12.1902_5.peg or 226186.12.3139_5.peg

4. Sulfate adenyltransferase (SADT2), EC 2.7.7.4
   ATP + GTP + Water + sulfate -> 5-adenylyl sulfate(2-) + GDP + hydrogenphosphate + Diphosphate  (cytoplasm)
   Genes: 6666666.58896.peg.436 and 226186.12.peg.413

5. Adenylyl-Sulfate Kinase (ADSK), EC 2.7.1.25
   5-adenylyl sulfate(2-) + ATP -> ADP + proton + Phosphoadenosine phosphosulfate  (cytoplasm)
   Genes: 226186.12.410.peg